GFM_TBepimetabat2973_SEED_model (celawson87/reverseEcology): Exchange and demand reactions
Organism: an organism or community that the file does not name
38 reactions.

Boundary reactions, extracellular_0, both ways: met-L-ala-L; L-Valine; Ala-Leu; Gly-Cys; Gly-Tyr; K+; Cys-Gly; ala-L-glu-L; gly-asp-L; Ala-His; Gly-Leu; ala-L-asp-L; Ala-Gln; L-Isoleucine; L-Leucine; Fe2+; Cl-; gly-glu-L; Gly-Gln; gly-asn-L; Cytosine; Ni2+; Sulfate; L-alanylglycine; Thiamin; Gly-Met; Uracil; Gly-Phe; Urea; ala-L-Thr-L; gly-pro-L; Allantoin; Mg; fe3; H2O; CO2; O2.
Boundary reactions, cytosol_0, both ways: Biomass.